Model Exported from COBRA Toolbox (emilpaulitz/PCM): MetaCyc:nitrogen remobilization from senescing leaves
Organism: an organism or community that the file does not name
3 reactions and 4 genes.

- alpha-Ketoglutarate, 2-Oxoglutarate + Glutamine + 2 H+, proton + 2 Reduced ferredoxin => 2 Glutamate + 2 Oxidized ferredoxin in the chloroplast. L-glutamate:ferredoxin oxidoreductase (transaminating) (EC 1.4.7.1), encoded by ATTul_0_2G40030 or ATTul_0_5G12960 or ATTul_0_5G51990.
- H2O, water + [FA0705] CoA 2:0 [Acetyl coenzyme A] + Oxaloacetate => CoA + H+, proton + Citrate in the chloroplast. acetyl-CoA:oxaloacetate C-acetyltransferase (thioester-hydrolysing) (EC 2.3.3.1, 2.3.3.3, 2.3.3.5, 2.3.3.16), no gene assigned.
- Citrate <=> H2O, water + cis-Aconitate in the chloroplast. citrate hydro-lyase (cis-aconitate-forming) (EC 4.2.1.3), encoded by ATTul_0_2G13810.

Genes: ATTul_0_2G40030, ATTul_0_5G12960, ATTul_0_5G51990, ATTul_0_2G13810